Lipopolysaccharide biosynthesis in an organism or community that the file does not name
Subsystem of HOT1A3_6OrMore_nogap_model_SEED_model (wosnat/HOT1A3-model), a genome-scale metabolic model of an organism or community that the file does not name. It holds 6 reactions and 6 genes.
The model file names no subsystems; reactions are grouped by the subsystem or pathway that their identifiers have in BiGG, VMH, KEGG or MetaCyc, so a group may be only a fragment of its pathway.

- H2O + 3-Deoxy-D-manno-octulosonate8-phosphate => Phosphate + KDO in the cytosol_0. 3-Deoxy-D-manno-octulosonate-8-phosphate 8-phosphohydrolase (EC 3.1.3.45), encoded by ACZ81_RS03750.
- UDP-N-acetylglucosamine + H+ + HMA => UDP-3-O-(beta-hydroxymyristoyl)-N-acetylglucosamine + ACP in the cytosol_0. 3 Hydroxytetradecanoly acyl carrier protein UDP N acetyl glucosamine 3 O 3 hydroxytetradecanoyltransferase (EC 2.3.1.129), encoded by ACZ81_RS04885.
- H2O + UDP-3-O-(beta-hydroxymyristoyl)-N-acetylglucosamine <=> Acetate + UDP-3-O-(beta-hydroxymyristoyl)-D-glucosamine in the cytosol_0. UDP 3 O 3R 3 hydroxymyristoyl N acetylglucosamine amidohydrolase (EC 3.5.1.108), encoded by ACZ81_RS14735.
- H2O + UDP-2,3-bis(3-hydroxytetradecanoyl)glucosamine => 2 H+ + UMP + Lipid X in the cytosol_0. UDP 2 3 bis3R 3 hydroxymyristoyl alpha D glucosamine 2 3 bis3R 3 hydroxymyristoyl beta D glucosaminyl 1 phosphate phosphohydrolase (EC 3.6.1.54), encoded by ACZ81_RS12180.
- UDP-2,3-bis(3-hydroxytetradecanoyl)glucosamine + Lipid X <=> UDP + Lipid A disaccharide in the cytosol_0. UDP 2 3 bis3 hydroxytetradecanoylglucosamine 2 3 bis 3 hydroxytetradecanoyl alpha D glucosaminyl 1 phosphate 2 3 bis3 hydroxytetradecanoyl glucosaminyltransferase (EC 2.4.1.182), encoded by ACZ81_RS04890.
- ATP + Lipid A disaccharide => ADP + H+ + Lipid IV(A) in the cytosol_0. ATP 2 3 2 3 tetrakis3 hydroxytetradecanoyl D glucosaminyl beta D 1 6 glucosaminyl alpha phosphate 4 O phosphotransferase (EC 2.7.1.130), encoded by ACZ81_RS09695.

Genes: ACZ81_RS09695, ACZ81_RS03750, ACZ81_RS04890, ACZ81_RS14735, ACZ81_RS04885, ACZ81_RS12180